One subsystem of Path2Models BMID000000140240, a genome-scale metabolic model of Mycoplasma mycoides subsp. capri LC str. 95010: 1 reaction and 1 gene.
The model assigns no subsystems; reactions are grouped by the KEGG pathway of their KEGG reaction, so a group may be only a fragment of its pathway. Arrows are two-way because the pipeline did not curate directions.

1. L-glutamate:tRNA(Glu) ligase (AMP-forming), EC 6.1.1.17, 6.1.1.24
   ATP + L-glutamate + tRNA(Glu) <-> diphosphate(3-) + AMP + L-glutamyl-tRNA(Glu)  (intracellular)
   Genes: MLC_1180
   KEGG R05578

Subsystem: Porphyrin and chlorophyll metabolism